Butirosin and neomycin biosynthesis in Methanocorpusculum labreanum (strain ATCC 43576 / DSM 4855 / Z)
Subsystem of Path2Models BMID000000140416, a genome-scale metabolic model of Methanocorpusculum labreanum (strain ATCC 43576 / DSM 4855 / Z). It holds 2 reactions and 3 genes.
The model assigns no subsystems; reactions are grouped by the KEGG pathway of their KEGG reaction, so a group may be only a fragment of its pathway. Arrows are two-way because the pipeline did not curate directions.

1. ATP:D-glucose 6-phosphotransferase (MNXR2720_i), EC 2.7.1.1, 2.7.1.2
   H(+) + beta-D-glucose 6-phosphate(2-) + ADP <-> ATP + D-glucopyranose  (intracellular)
   Genes: MLAB_RS08835

2. FMNH2:NADP+ oxidoreductase (MNXR55424_i), EC 1.5.1.-, 1.5.1.29, 1.5.1.38, 1.5.1.39
   2 H(+) + flavin mononucleotide + NADPH <-> FMNH2 + NADP(+)  (intracellular)
   Genes: MetaCyc_GH7C_608_MONOMER or MetaCyc_GH7C_694_MONOMER

Genes: MLAB_RS08835, MetaCyc_GH7C_608_MONOMER, MetaCyc_GH7C_694_MONOMER